Pyruvate metabolism - Brucella melitensis M5-90
KEGG pathway bmg00620
Organism: Brucella melitensis M5-90 (Prokaryotes > Bacteria > Alphaproteobacteria > Brucella)
The steps and any description are KEGG's general ones. This genome's genes are matched to them by orthology.
Class: Metabolism > Carbohydrate metabolism

Pyruvate oxidation, pyruvate => acetyl-CoA (module M00307, complete in this genome)
(1) Pyruvate + Thiamin diphosphate => 2-(alpha-Hydroxyethyl)thiamine diphosphate. Pyruvate + Thiamin diphosphate <=> 2-(alpha-Hydroxyethyl)thiamine diphosphate + CO2 (R00014, EC 1.2.4.1). Catalysed by pyruvate dehydrogenase E1 component subunit alpha: BM590_A1127; pyruvate dehydrogenase E1 component subunit beta: BM590_A1126.
(2) 2-(alpha-Hydroxyethyl)thiamine diphosphate + Enzyme N6-(lipoyl)lysine <=> [Dihydrolipoyllysine-residue acetyltransferase] S-acetyldihydrolipoyllysine + Thiamin diphosphate (R03270, EC 1.2.4.1). Catalysed by pyruvate dehydrogenase E1 component subunit alpha: BM590_A1127; pyruvate dehydrogenase E1 component subunit beta: BM590_A1126.
(3) [Dihydrolipoyllysine-residue acetyltransferase] S-acetyldihydrolipoyllysine <=> Acetyl-CoA + Enzyme N6-(dihydrolipoyl)lysine. Acetyl-CoA + Enzyme N6-(dihydrolipoyl)lysine <=> CoA + [Dihydrolipoyllysine-residue acetyltransferase] S-acetyldihydrolipoyllysine (R02569, EC 2.3.1.12). Catalysed by pyruvate dehydrogenase E2 component (dihydrolipoyllysine-residue acetyltransferase): BM590_A1125, BM590_B0036.
  Alternative to steps 1-3: Pyruvate => Acetyl-CoA. Pyruvate + CoA + NAD+ <=> Acetyl-CoA + CO2 + NADH + H+ (R00209, EC 1.2.1.104). Catalysed by pyruvate dehydrogenase E1 component subunit alpha: BM590_A1127; pyruvate dehydrogenase E1 component subunit beta: BM590_A1126; dihydrolipoyl dehydrogenase: BM590_A1124, BM590_A1905, lpdA (BM590_B0499); pyruvate dehydrogenase E2 component (dihydrolipoyllysine-residue acetyltransferase): BM590_A1125, BM590_B0036.
(4) Enzyme N6-(dihydrolipoyl)lysine <=> Enzyme N6-(lipoyl)lysine. Enzyme N6-(dihydrolipoyl)lysine + NAD+ <=> Enzyme N6-(lipoyl)lysine + NADH + H+ (R07618, EC 1.8.1.4). Catalysed by dihydrolipoyl dehydrogenase: BM590_A1124, BM590_A1905, lpdA.

CAM (Crassulacean acid metabolism), light (module M00169, complete in this genome)
(1) (S)-Malate <=> Pyruvate + CO2. (S)-Malate + NADP+ <=> Pyruvate + CO2 + NADPH + H+ (R00216, EC 1.1.1.40). Catalysed by malate dehydrogenase (oxaloacetate-decarboxylating)(NADP+): BM590_A0150, BM590_A0151, BM590_A1018.
(2) Pyruvate <=> Phosphoenolpyruvate. ATP + Pyruvate + Orthophosphate <=> AMP + Phosphoenolpyruvate + Diphosphate (R00206, EC 2.7.9.1). Catalysed by pyruvate, orthophosphate dikinase: BM590_A0518.

Further reactions
  Acetyl phosphate <=> Acetate. ATP + Acetate <=> ADP + Acetyl phosphate (R00315, EC 2.7.2.1). Catalysed by acetate kinase: ackA (BM590_B0356).
  Oxaloacetate <=> (S)-Malate. (S)-Malate + NAD+ <=> Oxaloacetate + NADH + H+ (R00342, EC 1.1.1.37). Catalysed by malate dehydrogenase: BM590_A1913.
  Phosphoenolpyruvate => Pyruvate. ATP + Pyruvate <=> ADP + Phosphoenolpyruvate (R00200, EC 2.7.1.40). Catalysed by pyruvate kinase: BM590_A1744.
  Acetate <=> Acetyl adenylate. ATP + Acetate <=> Diphosphate + Acetyl adenylate (R00316, EC 6.2.1.1). Catalysed by acetyl-CoA synthetase: BM590_A1804, BM590_B0426.
  Acetyl adenylate <=> Acetyl-CoA. Acetyl adenylate + CoA <=> AMP + Acetyl-CoA (R00236, EC 6.2.1.1). Catalysed by acetyl-CoA synthetase: BM590_A1804, BM590_B0426.
  Acetyl-CoA => Acetoacetyl-CoA. 2 Acetyl-CoA <=> CoA + Acetoacetyl-CoA (R00238, EC 2.3.1.9). Catalysed by acetyl-CoA C-acetyltransferase: BM590_A1765, BM590_B0424, BM590_B0760.
  Acetyl-CoA => (S)-Malate. (S)-Malate + CoA <=> Acetyl-CoA + H2O + Glyoxylate (R00472, EC 2.3.3.9). Catalysed by malate synthase: BM590_A1638.
  Pyruvate => Oxaloacetate. ATP + Pyruvate + HCO3- <=> ADP + Orthophosphate + Oxaloacetate (R00344, EC 6.4.1.1). Catalysed by pyruvate carboxylase: BM590_A1774.
  Acetate <=> Acetyl-CoA. Succinyl-CoA + Acetate <=> Acetyl-CoA + Succinate (R10343, EC 2.8.3.18). Catalysed by succinyl-CoA:acetate CoA-transferase: BM590_A1056.
  Acetyl-CoA => Malonyl-CoA. ATP + Acetyl-CoA + HCO3- <=> ADP + Orthophosphate + Malonyl-CoA (R00742, EC 6.4.1.2). Catalysed by acetyl-CoA carboxylase, biotin carboxylase subunit: BM590_A0914; acetyl-CoA carboxylase carboxyl transferase subunit alpha: BM590_A2015; acetyl-CoA carboxylase carboxyl transferase subunit beta: BM590_A2091; acetyl-CoA carboxylase biotin carboxyl carrier protein: BM590_A0915.
  Acetyl-CoA <=> Acetate. Acetyl-CoA + Propanoate <=> Acetate + Propanoyl-CoA (R00928, EC 2.8.3.1). Catalysed by propionate CoA-transferase: BM590_A2032.
  Acetyl-CoA => alpha-Isopropylmalate. alpha-Isopropylmalate + CoA <=> Acetyl-CoA + 3-Methyl-2-oxobutanoic acid + H2O (R01213, EC 2.3.3.13). Catalysed by 2-isopropylmalate synthase: BM590_A0693, BM590_A1560.
  (R)-Lactate => Pyruvate. (R)-Lactate + 2 Ferricytochrome c <=> Pyruvate + 2 Ferrocytochrome c + 2 H+ (R00197, EC 1.1.2.4). Catalysed by D-lactate dehydrogenase (cytochrome): BM590_A1411.
  Oxaloacetate <=> Phosphoenolpyruvate. ATP + Oxaloacetate <=> ADP + Phosphoenolpyruvate + CO2 (R00341, EC 4.1.1.49). Catalysed by phosphoenolpyruvate carboxykinase (ATP): BM590_A2075.
  Phosphoenolpyruvate => Pyruvate. Nucleoside triphosphate + Pyruvate <=> NDP + Phosphoenolpyruvate (R02320, EC 2.7.1.40). Catalysed by pyruvate kinase: BM590_A1744.
  (S)-Malate <=> Fumarate. (S)-Malate <=> Fumarate + H2O (R01082, EC 4.2.1.2). Catalysed by fumarate hydratase, class I: BM590_A0967; fumarate hydratase, class II: fumC (BM590_B0188).
  Acetaldehyde <=> Acetate. Acetaldehyde + NAD+ + H2O <=> Acetate + NADH + H+ (R00710, EC 1.2.1.3). Catalysed by aldehyde dehydrogenase (NAD+): BM590_B0640, BM590_B0990, BM590_B1031.
  Acetaldehyde <=> Acetate. Acetaldehyde + NADP+ + H2O <=> Acetate + NADPH + H+ (R00711, EC 1.2.1.-). Catalysed by aldehyde dehydrogenase: BM590_A0209.
  Ethanol <=> Acetaldehyde. Ethanol + NAD+ <=> Acetaldehyde + NADH + H+ (R00754, EC 1.1.1.1). Catalysed by S-(hydroxymethyl)glutathione dehydrogenase / alcohol dehydrogenase: BM590_A0133; alcohol dehydrogenase, propanol-preferring: BM590_A0210, BM590_A1059.
  (R)-S-Lactoylglutathione => (R)-Lactate. (R)-S-Lactoylglutathione + H2O <=> Glutathione + (R)-Lactate (R01736, EC 3.1.2.6). Catalysed by hydroxyacylglutathione hydrolase: BM590_A1513, BM590_A1921.
  (R)-Lactaldehyde <=> Methylglyoxal. (R)-Lactaldehyde + NAD+ <=> Methylglyoxal + NADH + H+ (R02527, EC 1.1.1.79). Catalysed by glyoxylate/hydroxypyruvate reductase: BM590_A0005.
  (R)-S-Lactoylglutathione <=> Methylglyoxal. (R)-S-Lactoylglutathione <=> Glutathione + Methylglyoxal (R02530, EC 4.4.1.5). Catalysed by lactoylglutathione lyase: BM590_A0056, BM590_A1271.

Other genes on the map
  BM590_B0884: FMN-dependent dehydrogenase [K29125; EC 1.1.5.15]

Modules complete in this genome
  Pyruvate oxidation, pyruvate => acetyl-CoA (M00307)
  CAM (Crassulacean acid metabolism), light (M00169)
